One subsystem of blankName (saracardoso/Metabolic_Models), a genome-scale metabolic model of Homo sapiens: 29 reactions and 61 genes.

- linoleate + O2 → 11-HpODE in the cytosol. MAR02439 (EC 1.13.11.45), no gene assigned. PMID 11686005. KEGG R05718; MetaNetX MNXR103889.
- linoleate + O2 → 13(S)-HPODE in the cytosol. MAR02440 (EC 1.13.11.12, 1.13.11.33), encoded by ALOX15 or ALOX15B. KEGG R03626; MetaNetX MNXR101097. Closed in the default model.
- 13(S)-HPODE + H+ + NADPH → 13(S)-HODE + H2O + NADP+ in the cytosol. MAR02441 (EC 1.11.1.9), encoded by GPX7 or PRDX6 or GPX8 or GPX4 or GPX2 or GPX6 or GPX3 or GPX5 or GPX1.
- 13(S)-HPODE + H2O ⇌ 4-hydroperoxy-2-nonenal + nonanoic acid in the cytosol. MAR02442, no gene assigned. PMID 11408659, 11686005. MetaNetX MNXR103890.
- 4-hydroperoxy-2-nonenal ⇌ 4-oxo-2-nonenal + H2O in the cytosol. MAR02453, no gene assigned. PMID 11408659, 11686005. MetaNetX MNXR103656.
- 1-hydroperoxy-8-carboxyoctyl-3,4-epoxynon-(2E)-enyl-ether ⇌ 4-oxo-2-nonenal + azelaic acid + 3 H+ in the cytosol. MAR02451, no gene assigned. PMID 11686005, 11408659. MetaNetX MNXR103893.
- 1-hydroperoxy-8-carboxyoctyl-3,4-epoxynon-(2E)-enyl-ether ⇌ 3,4-epoxynonanal + azelaic acid + H+ in the cytosol. MAR02452, no gene assigned. PMID 11686005, 11408659. MetaNetX MNXR103892.
- 3,4-epoxynonanal ⇌ 4-hydroxy-2-nonenal in the cytosol. MAR02454, no gene assigned. PMID 11686005, 11408659. MetaNetX MNXR103891.
- 13(S)-HPODE + ferricytochrome C + H+ ⇌ 13-oxy-radical-octadecadienoate + ferrocytochrome C + H2O in the cytosol. MAR02443, no gene assigned.
- 12,13-epoxylinoleic acid-radical ⇌ 13-oxy-radical-octadecadienoate in the cytosol. MAR02445, no gene assigned. PMID 11742529.
- 12,13-epoxy-9-alkoxy-(10E)-octadecenoate + ferricytochrome C + H2O ⇌ 12,13-epoxy-9-hydroperoxy-(10E)-octadecenoate + ferrocytochrome C + H+ in the cytosol. MAR02447, no gene assigned.
- 12,13-epoxy-9-hydroperoxy-(10E)-octadecenoate + monodehydroascorbate ⇌ 12,13-epoxylinoleic acid-radical + ascorbate + O2 in the cytosol. MAR02446, no gene assigned. PMID 11742529.
- H+ + linoleate + NADPH + O2 → 9(10)-EpOME + H2O + NADP+ in the cytosol. MAR02455 (EC 1.14.14.1), encoded by CYP3A43 or CYP2D6 or CYP3A5 or CYP2C18 or CYP2E1 or CYP2J2 or CYP19A1 or CYP1B1 or CYP2C9 or CYP2C8 or CYP1A1 or CYP1A2 or CYP4B1 or CYP2U1 or CYP3A4 or CYP3A7 or CYP2C19 or CYP2S1 or CYP4F11 or CYP4Z1 or CYP4F12 or CYP4X1 or CYP4F8 or CYP2B6 or CYP2F1 or CYP2A13 or CYP2A7 or CYP2A6. KEGG R07055; MetaNetX MNXR110765. Closed in the default model.
- 9(10)-EpOME + H2O ⇌ 9,10-hydroxyoctadec-12(Z)-enoate in the cytosol. MAR02459 (EC 3.3.2.9, 3.3.2.10), encoded by EPHX2 or EPHX1. PMID 10933884. KEGG R07122; MetaNetX MNXR103854.
- 10-hydroxy-octadec-(12Z)-enoate-9-beta-D-glucuronide + H+ + UDP ⇌ 9,10-hydroxyoctadec-12(Z)-enoate + UDP-glucuronate in the cytosol. MAR02463 (EC 2.4.1.17), encoded by UGT2B10 or UGT2A3 or UGT2B28 or UGT3A1 or UGT2B4 or UGT1A6 or UGT3A2 or UGT2B7 or UGT2A1 or UGT2B15 or UGT2B17 or UGT2B11 or UGT1A5 or UGT1A9 or UGT1A1 or UGT1A8 or UGT1A10 or UGT1A3 or UGT1A7 or UGT1A4. PMID 10933884.
- 12,13-hydroxyoctadec-9(z)-enoate + UDP-glucuronate ⇌ 12-hydroxy-13-O-D-glucuronoside-octadec-(9Z)-enoate + H+ + UDP in the cytosol. MAR02467 (EC 2.4.1.17), encoded by UGT2B10 or UGT2A3 or UGT2B28 or UGT3A1 or UGT2B4 or UGT1A6 or UGT3A2 or UGT2B7 or UGT2A1 or UGT2B15 or UGT2B17 or UGT2B11 or UGT1A5 or UGT1A9 or UGT1A1 or UGT1A8 or UGT1A10 or UGT1A3 or UGT1A7 or UGT1A4. PMID 10933884.
- 12,13-hydroxyoctadec-9(z)-enoate + UDP-glucuronate ⇌ 12-O-D-glucuronoside-13-hydroxyoctadec-(9Z)-enoate + H+ + UDP in the cytosol. MAR02469 (EC 2.4.1.17), encoded by UGT2B10 or UGT2A3 or UGT2B28 or UGT3A1 or UGT2B4 or UGT1A6 or UGT3A2 or UGT2B7 or UGT2A1 or UGT2B15 or UGT2B17 or UGT2B11 or UGT1A5 or UGT1A9 or UGT1A1 or UGT1A8 or UGT1A10 or UGT1A3 or UGT1A7 or UGT1A4. PMID 10933884.
- H+ + linoleate + NADPH + O2 → 9(10)-EpOME + H2O + NADP+ in the endoplasmic reticulum. MAR02456 (EC 1.14.14.1), encoded by CYP3A43 or CYP2D6 or CYP3A5 or CYP2C18 or CYP2E1 or CYP2J2 or CYP19A1 or CYP1B1 or CYP2C9 or CYP2C8 or CYP1A1 or CYP1A2 or CYP4B1 or CYP2U1 or CYP3A4 or CYP3A7 or CYP2C19 or CYP2S1 or CYP4F11 or CYP4Z1 or CYP4F12 or CYP4X1 or CYP4F8 or CYP2B6 or CYP2F1 or CYP2A13 or CYP2A7 or CYP2A6. KEGG R07055; MetaNetX MNXR110765.
- 9(10)-EpOME + H2O ⇌ 9,10-hydroxyoctadec-12(Z)-enoate in the endoplasmic reticulum. MAR02460 (EC 3.3.2.9, 3.3.2.10), encoded by EPHX2 or EPHX1. PMID 10933884. KEGG R07122; MetaNetX MNXR103854.
- 9,10-hydroxyoctadec-12(Z)-enoate + UDP-glucuronate → 10-hydroxy-octadec-(12Z)-enoate-9-beta-D-glucuronide + H+ + UDP in the endoplasmic reticulum. MAR02464 (EC 2.4.1.17), encoded by UGT2B10 or UGT2A3 or UGT2B28 or UGT3A1 or UGT2B4 or UGT1A6 or UGT3A2 or UGT2B7 or UGT2A1 or UGT2B15 or UGT2B17 or UGT2B11 or UGT1A5 or UGT1A9 or UGT1A1 or UGT1A8 or UGT1A10 or UGT1A3 or UGT1A7 or UGT1A4. PMID 10933884. MetaNetX MNXR103859.
- H+ + linoleate + NADPH + O2 → 12(13)-EpOME + H2O + NADP+ in the cytosol. MAR02457 (EC 1.14.14.1), encoded by CYP3A43 or CYP2D6 or CYP3A5 or CYP2C18 or CYP2E1 or CYP2J2 or CYP19A1 or CYP1B1 or CYP2C9 or CYP2C8 or CYP1A1 or CYP1A2 or CYP4B1 or CYP2U1 or CYP3A4 or CYP3A7 or CYP2C19 or CYP2S1 or CYP4F11 or CYP4Z1 or CYP4F12 or CYP4X1 or CYP4F8 or CYP2B6 or CYP2F1 or CYP2A13 or CYP2A7 or CYP2A6. KEGG R07056; MetaNetX MNXR110766. Closed in the default model.
- 12(13)-EpOME + H2O ⇌ 12,13-hydroxyoctadec-9(z)-enoate in the cytosol. MAR02465 (EC 3.3.2.9, 3.3.2.10), encoded by EPHX2 or EPHX1. PMID 10933884. MetaNetX MNXR103853.
- H+ + linoleate + NADPH + O2 → 12(13)-EpOME + H2O + NADP+ in the endoplasmic reticulum. MAR02458 (EC 1.14.14.1), encoded by CYP3A43 or CYP2D6 or CYP3A5 or CYP2C18 or CYP2E1 or CYP2J2 or CYP19A1 or CYP1B1 or CYP2C9 or CYP2C8 or CYP1A1 or CYP1A2 or CYP4B1 or CYP2U1 or CYP3A4 or CYP3A7 or CYP2C19 or CYP2S1 or CYP4F11 or CYP4Z1 or CYP4F12 or CYP4X1 or CYP4F8 or CYP2B6 or CYP2F1 or CYP2A13 or CYP2A7 or CYP2A6. KEGG R07056; MetaNetX MNXR110766.
- 12(13)-EpOME + H2O ⇌ 12,13-hydroxyoctadec-9(z)-enoate in the endoplasmic reticulum. MAR02466 (EC 3.3.2.9, 3.3.2.10), encoded by EPHX2 or EPHX1. PMID 10933884. MetaNetX MNXR103853.
- 12,13-hydroxyoctadec-9(z)-enoate + UDP-glucuronate → 12-hydroxy-13-O-D-glucuronoside-octadec-(9Z)-enoate + H+ + UDP in the endoplasmic reticulum. MAR02468 (EC 2.4.1.17), encoded by UGT2B10 or UGT2A3 or UGT2B28 or UGT3A1 or UGT2B4 or UGT1A6 or UGT3A2 or UGT2B7 or UGT2A1 or UGT2B15 or UGT2B17 or UGT2B11 or UGT1A5 or UGT1A9 or UGT1A1 or UGT1A8 or UGT1A10 or UGT1A3 or UGT1A7 or UGT1A4. PMID 10933884. MetaNetX MNXR103855.
- 12,13-hydroxyoctadec-9(z)-enoate + UDP-glucuronate → 12-O-D-glucuronoside-13-hydroxyoctadec-(9Z)-enoate + H+ + UDP in the endoplasmic reticulum. MAR02470 (EC 2.4.1.17), encoded by UGT2B10 or UGT2A3 or UGT2B28 or UGT3A1 or UGT2B4 or UGT1A6 or UGT3A2 or UGT2B7 or UGT2A1 or UGT2B15 or UGT2B17 or UGT2B11 or UGT1A5 or UGT1A9 or UGT1A1 or UGT1A8 or UGT1A10 or UGT1A3 or UGT1A7 or UGT1A4. PMID 10933884. MetaNetX MNXR103858.
- 12,13-epoxy-9-alkoxy-(10E)-octadecenoate + H2O → 9,10-12,13-diepoxy-octadecanoate + hydroxide in the cytosol. MAR02449, no gene assigned. PMID 11686005, 11408659.
- 9,10-12,13-diepoxy-octadecanoate + O2 → 1-hydroperoxy-8-carboxyoctyl-3,4-epoxynon-(2E)-enyl-ether in the cytosol. MAR02450, no gene assigned. PMID 11686005, 11408659.
- 9,10-12,13-diepoxy-octadecanoate → 12,13-epoxy-9-alkoxy-(10E)-octadecenoate + H+ in the cytosol. RE3410C (EC 4.2.1.17), no gene assigned. PMID 11408659, 11686005. Closed in the default model.

Subsystem: Linoleate metabolism